Pyruvate metabolism in an organism or community that the file does not name
Subsystem of LF_bin_7_pep (JianfengLiu1/Biohydrogen_GEMs_iMeta), a genome-scale metabolic model of an organism or community that the file does not name. It holds 7 reactions and 8 genes.
The model file names no subsystems; reactions are grouped by the subsystem or pathway that their identifiers have in BiGG, VMH, KEGG or MetaCyc, so a group may be only a fragment of its pathway.

reaction | equation | compartment | EC | gene rule | PMID
Acetaldehyde dehydrogenase (acetylating) | Acetaldehyde + CoA + NAD+ <=> Acetyl-CoA + H+ + NADH | cytosol | 1.2.1.10 | LF_bin_7_GM001060 | -
Phosphotransacetylase | Acetyl-CoA + Phosphate <=> Acetyl phosphate + CoA | cytosol | 2.3.1.8 | LF_bin_7_GM001074 or LF_bin_7_GM001125 | -
Acetate kinase | Acetate + ATP <=> Acetyl phosphate + ADP | cytosol | 2.7.2.1, 2.7.2.15 | LF_bin_7_GM000091 | -
D-lactate dehydrogenase | D-Lactate + NAD+ <=> H+ + NADH + Pyruvate | cytosol | 1.1.1.28 | - | -
Sodium transport out via ABC system | ATP [cytosol] + H2O [cytosol] + Sodium [cytosol] => ADP [cytosol] + H+ [cytosol] + Sodium [extracellular space] + Phosphate [cytosol] | several | 3.6.3.15, 3.6.3.7 | LF_bin_7_GM000018 or (LF_bin_7_GM000134 and LF_bin_7_GM000135) | -
Oxaloacetate decarboxylase | H+ + Oxaloacetate => CO2 + Pyruvate | cytosol | 1.1.1.38, 1.1.1.40, 4.1.1.3 | LF_bin_7_GM001514 | -
Oxaloacetate decarboxylase sodium pump | H+ [cytosol] + 2 Sodium [cytosol] + Oxaloacetate [cytosol] => CO2 [cytosol] + 2 Sodium [periplasm] + Pyruvate [cytosol] | several | - | LF_bin_7_GM001514 | -